A KEGG organism pathway
Organism: Riemerella anatipestifer CH3 (Prokaryotes > Bacteria > Bacteroidota > Riemerella)
Projected from a reference pathway through KEGG orthologs, so not all of it need apply to this organism.

Genes:
- M949_1850: DNA Pol III Epsilon Chain [K02342; EC 2.7.7.7]
- M949_1023: DNA polymerase iii, epsilon subunit [K02342; EC 2.7.7.7]
- M949_1740: DNA polymerase iii, alpha subunit [K02337; EC 2.7.7.7]
- M949_1925: putative DNA polymerase III [K02343; EC 2.7.7.7]
- M949_0249: DNA polymerase iii subunits gamma and tau [K02341; EC 2.7.7.7]
- M949_0147: DNA polymerase iii, delta subunit [K02340; EC 2.7.7.7]
- M949_2077: DNA polymerase iii, beta subunit [K02338; EC 2.7.7.7]
- M949_1703: primary replicative DNA helicase [K02314; EC 5.6.2.3]
- M949_0404: DNA primase [K02316; EC 2.7.7.101]
- M949_2133: single-strand binding protein [K03111]
- M949_1704: ribonuclease h [K03469; EC 3.1.26.4]
- M949_1571: Ribonuclease HII [K03470; EC 3.1.26.4]
- M949_0074: DNA polymerase i [K02335; EC 2.7.7.7]
- M949_0703: DNA ligase, naD-dependent [K01972; EC 6.5.1.2]

The pathway described above: DNA replication - Riemerella anatipestifer CH3
KEGG pathway rat03030
Class: Genetic Information Processing > Replication and repair
